One subsystem of S8_minglc_871_04-11-2021 (andreas-wagner-uzh/community-assembly-2022), a genome-scale metabolic model of an organism or community that the file does not name: 13 reactions.
The model file names no subsystems; reactions are grouped by the subsystem or pathway that their identifiers have in BiGG, VMH, KEGG or MetaCyc, so a group may be only a fragment of its pathway.

1. 1-Pyrroline-4-hydroxy-2-carboxylate aminohydrolase (decyclizing)
   H2O + 1-Pyrroline-4-hydroxy-2-carboxylate → NH3 + 2,5-Dioxopentanoate  (cytosol)

2. L-1-Pyrroline-3-hydroxy-5-carboxylate:NADP+ oxidoreductase
   2 H2O + NADP + 3-Hydroxy-L-1-pyrroline-5-carboxylate → NADPH + H+ + (2S,4R)-2-amino-4-hydroxypentanedioate  (cytosol)

3. trans-4-Hydroxy-L-proline 2-epimerase
   trans-4-Hydroxy-L-proline ⇌ cis-4-Hydroxy-D-proline  (cytosol)

4. D-Proline:oxygen oxidoreductase (deaminating)
   O2 + D-Proline → H2O2 + 1-Pyrroline-2-carboxylate  (cytosol)

5. rxn02326
   H2O + 1-Pyrroline-2-carboxylate → 2-Oxo-5-aminovalerate  (cytosol)

6. L-Arginine iminohydrolase
   H2O + L-Arginine ⇌ NH3 + citr-L  (cytosol)

7. N4-Acetylaminobutanal:NAD+ oxidoreductase
   H2O + NAD + N4-Acetylaminobutanal → NADH + H+ + 4-Acetamidobutanoate  (cytosol)

8. Agmatine iminohydrolase
   H2O + agm → NH3 + N-Carbamoylputrescine  (cytosol)

9. 4-Guanidinobutanoate amidinohydrolase
   H2O + 4-Guanidinobutanoate ⇌ urea + 4abut  (cytosol)

10. L-Arginine:glycine amidinotransferase
   L-Arginine + 4abut → Ornithine + 4-Guanidinobutanoate  (cytosol)

11. Carbamoyl-phosphate:L-ornithine carbamoyltransferase
   Ornithine + cbp → Phosphate + citr-L  (cytosol)

12. L-Ornithine ammonia-lyase(cyclizing)
   Ornithine ⇌ NH3 + L-Proline  (cytosol)

13. L-Ornithine:2-oxo-acid aminotransferase
   2-Oxoglutarate + Ornithine ⇌ L-Glutamate + glu5sa  (cytosol)

Subsystem: Arginine and proline metabolism